Tyrosine metabolism in Emticicia oligotrophica (strain DSM 17448 / GPTSA100-15)
Subsystem of Path2Models BMID000000142553, a genome-scale metabolic model of Emticicia oligotrophica (strain DSM 17448 / GPTSA100-15). It holds 16 reactions and 9 genes.
The model assigns no subsystems; reactions are grouped by the KEGG pathway of their KEGG reaction, so a group may be only a fragment of its pathway. Arrows are two-way because the pipeline did not curate directions.

1. Succinate-semialdehyde:NADP+ oxidoreductase, EC 1.2.1.16, 1.2.1.79
   2 H(+) + succinate(2-) + NADPH ⇌ 4-oxobutanoate + H2O + NADP(+)  (intracellular)
   Genes: Emtol_3249

2. Succinate-semialdehyde:NAD+ oxidoreductase, EC 1.2.1.16, 1.2.1.24
   2 H(+) + NADH(2-) + succinate(2-) ⇌ 4-oxobutanoate + H2O + NAD(+)  (intracellular)
   Genes: Emtol_3249

3. 3,4-dihydroxyphenylethyleneglycol:NAD+ oxidoreductase, EC 1.1.1.1
   3,4-dihydroxyphenylethyleneglycol + NAD(+) ⇌ H(+) + NADH(2-) + 3,4-dihydroxymandelaldehyde  (intracellular)
   Genes: Emtol_0041

4. 4-[(1R)-2-Amino-1-hydroxyethyl]-1,2-benzenediol:oxygen oxidoreductase(deaminating)(flavin-containing), EC 1.4.3.4
   H(+) + H2O + dioxygen + noradrenaline ⇌ H(+) + NH4(+) + 3,4-dihydroxymandelaldehyde + hydrogen peroxide  (intracellular)
   Genes: Emtol_1547

5. 4-[(1R)-1-Hydroxy-2-(methylamino)ethyl]-1,2-benzenediol:oxygen oxidoreductase(deaminating)(flavin-containing), EC 1.4.3.4
   H2O + R-adrenaline + dioxygen ⇌ 3,4-dihydroxymandelaldehyde + hydrogen peroxide + methylammonium  (intracellular)
   Genes: Emtol_1547

6. L-Metanephrine:oxygen oxidoreductase (deaminating) (flavin-containing), EC 1.4.3.4
   H(+) + H2O + dioxygen + Metanephrine ⇌ H(+) + 3-methoxy-4-hydroxyphenylglycolaldehyde + hydrogen peroxide + methylammonium  (intracellular)
   Genes: Emtol_1547

7. L-Normetanephrine:oxygen oxidoreductase (deaminating) (copper-containing), EC 1.4.3.4
   H2O + dioxygen + L-Normetanephrine ⇌ NH4(+) + 3-methoxy-4-hydroxyphenylglycolaldehyde + hydrogen peroxide  (intracellular)
   Genes: Emtol_1547

8. 4-(2-Aminoethyl)-1,2-benzenediol:oxygen oxidoreductase(deaminating)(flavin-containing), EC 1.4.3.21, 1.4.3.4, 1.4.3.6, 1.4.9.2
   H2O + dopamine + dioxygen ⇌ 3,4-dihydroxyphenylacetaldehyde + NH4(+) + hydrogen peroxide  (intracellular)
   Genes: Emtol_1547

9. 3-Methoxytyramine:oxygen oxidoreductase (deaminating) (copper-containing), EC 1.4.3.4
   H2O + 3-methoxytyramine + dioxygen ⇌ NH4(+) + hydrogen peroxide + (4-hydroxy-3-methoxyphenyl)acetaldehyde  (intracellular)
   Genes: Emtol_1547

10. Tyramine:oxygen oxidoreductase(deaminating)(flavin-containing), EC 1.4.3.21, 1.4.3.22, 1.4.3.4, 1.4.3.6, 1.4.9.2
   H2O + dioxygen + tyramine ⇌ NH4(+) + hydrogen peroxide + (4-hydroxyphenyl)acetaldehyde  (intracellular)
   Genes: Emtol_1547

11. L-Tyrosine:oxygen oxidoreductase (deaminating), EC 1.4.3.2
   H(+) + H2O + dioxygen + L-tyrosine zwitterion ⇌ H(+) + NH4(+) + 3-(4-hydroxyphenyl)pyruvate + hydrogen peroxide  (intracellular)
   Genes: Emtol_2001 or Emtol_2518 or Emtol_3030

12. 4-Hydroxyphenylpyruvate:oxygen oxidoreductase (hydroxylating,decarboxylating), EC 1.13.11.27
   CO(2) + homogentisate ⇌ 3-(4-hydroxyphenyl)pyruvate + dioxygen  (intracellular)
   Genes: Emtol_3646

13. L-tyrosine:2-oxoglutarate aminotransferase, EC 2.6.1.1, 2.6.1.5, 2.6.1.57, 2.6.1.9
   2-oxoglutarate + L-tyrosine zwitterion ⇌ 3-(4-hydroxyphenyl)pyruvate + L-glutamate  (intracellular)
   Genes: Emtol_2001 or Emtol_2518 or Emtol_3030

14. L-tyrosine:pyruvate aminotransferase, EC 2.6.1.58
   pyruvate + L-tyrosine zwitterion ⇌ 3-(4-hydroxyphenyl)pyruvate + L-alanine zwitterion  (intracellular)
   Genes: Emtol_2001 or Emtol_2518 or Emtol_3030

15. Homogentisate:oxygen 1,2-oxidoreductase (decyclizing), EC 1.13.11.5
   H(+) + 4-maleylacetoacetate ⇌ homogentisate + dioxygen  (intracellular)
   Genes: Emtol_3647

16. 4-fumarylacetoacetate fumarylhydrolase, EC 3.7.1.2
   H2O + 4-fumarylacetoacetate(2-) ⇌ H(+) + acetoacetate + fumarate(2-)  (intracellular)
   Genes: Emtol_3643

Genes: Emtol_3646, Emtol_3249, Emtol_1547, Emtol_0041, Emtol_3647, Emtol_2001, Emtol_2518, Emtol_3030, Emtol_3643